# De Novo Triacylglycerol Biosynthesis TG(20:2(11Z,14Z)/18:1(11Z)/20:3(8Z,11Z,14Z)) (SMP0160233)

Organism: Bos taurus
Category: Metabolite Pathway / Metabolic
Propagated by homology from SMP0034583

## Summary
A triglyceride (TG, triacylglycerol, TAG, or triacylglyceride) is an ester derived from glycerol and three fatty acids. Triglycerides are the main constituents of body fat in humans and other animals, as well as vegetable fat. They are also present in the blood to enable the bidirectional transference of adipose fat and blood glucose from the liver, and are a major component of human skin oils. (Wikipedia) De novo biosynthesis of triglycerides is also known as the phosphatidic acid pathway, and it is mainly associated with the liver and adipose tissue. All membrane-localized enzymes are coloured dark green in the image. First, dihydroxyacetone phosphate (or glycerone phosphate) from glycolysis is used by the cytosolic enzyme glycerol-3-phosphate dehydrogenase [NAD(+)] to synthesize sn-glycerol 3-phosphate. Second, the mitochondrial outer membrane enzyme glycerol-3-phosphate acyltransferase esterifies an acyl-group to the sn-1 position of sn-glycerol 3-phosphate to form 1-acyl-sn-glycerol 3-phosphate (lysophosphatidic acid or LPA). The next three steps are localized to the endoplasmic reticulum membrane. The enzyme 1-acyl-sn-glycerol-3-phosphate acyltransferase converts LPA into phosphatidic acid (1,2-diacyl-sn-glycerol 3-phosphate) by esterifying an acyl-group to the sn-2 position of the glycerol backbone. Next, magnesium-dependent phosphatidate phosphatase catalyzes the conversion of phosphatidic acid into diacylglycerol. Last, the enzyme diacylglycerol O-acyltransferase synthesizes triacylglycerol from diacylglycerol and a fatty acyl-CoA.

## Proteins
Glycerol-3-phosphate dehydrogenase [NAD(+)], cytoplasmic (GPD1, Q5EA88)

## Metabolites
cis-Vaccenoyl-CoA; Coenzyme A; DG(20:2(11Z,14Z)/18:1(11Z)/0:0); Dihomo-γ-Linolenoyl-CoA; Dihydroxyacetone phosphate; Eicosadienoyl-CoA; Glycerol 3-phosphate; Hydrogen Ion; LysoPA(20:2(11Z,14Z)/0:0); NAD; NADH; PA(20:2(11Z,14Z)/18:1(11Z)); Phosphate; TG(20:2(11Z,14Z)/18:1(11Z)/20:3(8Z,11Z,14Z)); Water

## Reactions among these elements
1. Dihydroxyacetone phosphate + NADH => Glycerol 3-phosphate + NAD; catalysed by Glycerol-3-phosphate dehydrogenase [NAD(+)], cytoplasmic (GPD1)
2. Eicosadienoyl-CoA + Glycerol 3-phosphate => Coenzyme A + LysoPA(20:2(11Z,14Z)/0:0); catalysed by Glycerol-3-phosphate acyltransferase (GNPAT)
3. LysoPA(20:2(11Z,14Z)/0:0) + cis-Vaccenoyl-CoA => Coenzyme A + PA(20:2(11Z,14Z)/18:1(11Z)); catalysed by 1-Acyl-sn-glycerol-3-phosphate acyltransferase
4. PA(20:2(11Z,14Z)/18:1(11Z)) + Water => DG(20:2(11Z,14Z)/18:1(11Z)/0:0) + Phosphate; catalysed by Phosphatidate phosphatase
5. DG(20:2(11Z,14Z)/18:1(11Z)/0:0) + Dihomo-γ-Linolenoyl-CoA => TG(20:2(11Z,14Z)/18:1(11Z)/20:3(8Z,11Z,14Z)) + Coenzyme A; catalysed by Diacylglycerol O-acyltransferase

## References
PMID 16305752, PMID 16276094, PMID 11860120, PMID 19393038, PMID 11827942, PMID 12077321